Pathway: Biosynthesis of amino acids - Microcystis sp. BLCC-F210
KEGG pathway mibl01230
Organism: Microcystis sp. BLCC-F210 (Prokaryotes > Bacteria > Cyanobacteriota > Microcystis)
Projected from a reference pathway through KEGG orthologs, so not all of it need apply to this organism.
Only part of this genome's gene assignments is listed here.
Class: Pathway map

This map presents a modular architecture of the biosynthesis pathways of twenty amino acids, which may be viewed as consisting of the core part and its extensions. The core part is the KEGG module for conversion of three-carbon compounds from glyceraldehyde-3P to pyruvate, together with the pathways around serine and glycine. This KEGG module is the most conserved one in the KEGG MODULE database and is found in almost all the completely sequenced genomes. The extensions are the pathways containing the reaction modules RM001, RM033, RM032, and RM002 for biosynthesis of branched-chain amino acids (left) and basic amino acids (bottom), and the pathways for biosynthesis of histidine and aromatic amino acids (top right). It is interesting to note that the so-called essential amino acids that cannot be synthesized in human and other organisms generally appear in these extensions. Furthermore, the bottom extension of basic amino acids appears to be most divergent containing multiple pathways for lysine biosynthesis and multiple gene sets for arginine biosynthesis.

Valine/isoleucine biosynthesis, pyruvate => valine / 2-oxobutanoate => isoleucine (module M00019, complete in this genome)
(1) Pyruvate => (S)-2-Acetolactate. (S)-2-Acetolactate + CO2 <=> 2 Pyruvate (R00226, EC 2.2.1.6). Catalysed by acetolactate synthase I/III small subunit: ilvN (ACE3JL_11865).
(2) (S)-2-Acetolactate <=> 3-Hydroxy-3-methyl-2-oxobutanoic acid (R05071, EC 1.1.1.86). Catalysed by ketol-acid reductoisomerase: ilvC (ACE3JL_19260).
(3) 3-Hydroxy-3-methyl-2-oxobutanoic acid => (R)-2,3-Dihydroxy-3-methylbutanoate. (R)-2,3-Dihydroxy-3-methylbutanoate + NADP+ <=> 3-Hydroxy-3-methyl-2-oxobutanoic acid + NADPH + H+ (R04440, EC 1.1.1.86). Catalysed by ketol-acid reductoisomerase: ilvC.
Alternative to steps 2-3: (S)-2-Acetolactate => (R)-2,3-Dihydroxy-3-methylbutanoate. (R)-2,3-Dihydroxy-3-methylbutanoate + NADP+ <=> (S)-2-Acetolactate + NADPH + H+ (R04439, EC 1.1.1.86). Catalysed by ketol-acid reductoisomerase: ilvC.
(4) (R)-2,3-Dihydroxy-3-methylbutanoate => 3-Methyl-2-oxobutanoic acid. (R)-2,3-Dihydroxy-3-methylbutanoate <=> 3-Methyl-2-oxobutanoic acid + H2O (R04441, EC 4.2.1.9). Catalysed by dihydroxy-acid dehydratase: ilvD (ACE3JL_21665).
(5) 3-Methyl-2-oxobutanoic acid <=> L-Valine. Reaction R01214.
(6) New starting compound: 2-Oxobutanoate => (S)-2-Aceto-2-hydroxybutanoate. Pyruvate + 2-Oxobutanoate <=> (S)-2-Aceto-2-hydroxybutanoate + CO2 (R08648, EC 2.2.1.6). Catalysed by acetolactate synthase I/III small subunit: ilvN.
(7) (S)-2-Aceto-2-hydroxybutanoate <=> (R)-3-Hydroxy-3-methyl-2-oxopentanoate (R05069, EC 1.1.1.86). Catalysed by ketol-acid reductoisomerase: ilvC.
(8) (R)-3-Hydroxy-3-methyl-2-oxopentanoate => (R)-2,3-Dihydroxy-3-methylpentanoate. (R)-2,3-Dihydroxy-3-methylpentanoate + NADP+ <=> (R)-3-Hydroxy-3-methyl-2-oxopentanoate + NADPH + H+ (R05068, EC 1.1.1.86). Catalysed by ketol-acid reductoisomerase: ilvC.
(9) (R)-2,3-Dihydroxy-3-methylpentanoate => (S)-3-Methyl-2-oxopentanoic acid. (R)-2,3-Dihydroxy-3-methylpentanoate <=> (S)-3-Methyl-2-oxopentanoic acid + H2O (R05070, EC 4.2.1.9). Catalysed by dihydroxy-acid dehydratase: ilvD.
(10) (S)-3-Methyl-2-oxopentanoic acid <=> L-Isoleucine. Reaction R02199.

Glycolysis, core module involving three-carbon compounds (module M00002, complete in this genome)
(1) Glycerone phosphate <=> D-Glyceraldehyde 3-phosphate. D-Glyceraldehyde 3-phosphate <=> Glycerone phosphate (R01015, EC 5.3.1.1). Catalysed by triosephosphate isomerase (TIM): tpiA (ACE3JL_01360).
(2) D-Glyceraldehyde 3-phosphate <=> 3-Phospho-D-glyceroyl phosphate. D-Glyceraldehyde 3-phosphate + Orthophosphate + NAD+ <=> 3-Phospho-D-glyceroyl phosphate + NADH + H+ (R01061, EC 1.2.1.12). Catalysed by glyceraldehyde 3-phosphate dehydrogenase (phosphorylating): gap (ACE3JL_20235).
(3) 3-Phospho-D-glyceroyl phosphate <=> 3-Phospho-D-glycerate. ATP + 3-Phospho-D-glycerate <=> ADP + 3-Phospho-D-glyceroyl phosphate (R01512, EC 2.7.2.3). Catalysed by phosphoglycerate kinase: pgk (ACE3JL_00930).
(4) 3-Phospho-D-glycerate <=> 2-Phospho-D-glycerate. 2-Phospho-D-glycerate <=> 3-Phospho-D-glycerate (R01518, EC 5.4.2.12). Catalysed by 2,3-bisphosphoglycerate-independent phosphoglycerate mutase: gpmI (ACE3JL_08050).
(5) 2-Phospho-D-glycerate <=> Phosphoenolpyruvate. 2-Phospho-D-glycerate <=> Phosphoenolpyruvate + H2O (R00658, EC 4.2.1.11). Catalysed by enolase 1/2/3: eno (ACE3JL_02805).
(6) Phosphoenolpyruvate => Pyruvate. ATP + Pyruvate <=> ADP + Phosphoenolpyruvate (R00200, EC 2.7.1.40). Catalysed by pyruvate kinase: ACE3JL_10470.

Lysine biosynthesis, DAP aminotransferase pathway, aspartate => lysine (module M00527, complete in this genome)
(1) L-Aspartate => 4-Phospho-L-aspartate. Reaction R00480.
(2) 4-Phospho-L-aspartate => L-Aspartate 4-semialdehyde. Reaction R02291.
(3) L-Aspartate 4-semialdehyde => (2S,4S)-4-Hydroxy-2,3,4,5-tetrahydrodipicolinate. L-Aspartate 4-semialdehyde + Pyruvate <=> (2S,4S)-4-Hydroxy-2,3,4,5-tetrahydrodipicolinate + H2O (R10147, EC 4.3.3.7). Catalysed by 4-hydroxy-tetrahydrodipicolinate synthase: dapA (ACE3JL_15550).
(4) (2S,4S)-4-Hydroxy-2,3,4,5-tetrahydrodipicolinate => 2,3,4,5-Tetrahydrodipicolinate. 2,3,4,5-Tetrahydrodipicolinate + NAD+ + H2O <=> (2S,4S)-4-Hydroxy-2,3,4,5-tetrahydrodipicolinate + NADH + H+ (R04198, EC 1.17.1.8). Catalysed by 4-hydroxy-tetrahydrodipicolinate reductase: dapB (ACE3JL_10310). Alternatively: 2,3,4,5-Tetrahydrodipicolinate + NADP+ + H2O <=> (2S,4S)-4-Hydroxy-2,3,4,5-tetrahydrodipicolinate + NADPH + H+ (R04199, EC 1.17.1.8). Catalysed by 4-hydroxy-tetrahydrodipicolinate reductase: dapB.
(5) 2,3,4,5-Tetrahydrodipicolinate => LL-2,6-Diaminoheptanedioate. Reaction R07613.
(6) LL-2,6-Diaminoheptanedioate <=> meso-2,6-Diaminoheptanedioate (R02735, EC 5.1.1.7). Catalysed by diaminopimelate epimerase: dapF (ACE3JL_14005).
(7) meso-2,6-Diaminoheptanedioate => L-Lysine. Reaction R00451.

Pentose phosphate pathway, non-oxidative phase, fructose-6P => ribose-5P (module M00007, complete in this genome)
(1) D-Fructose 6-phosphate + D-Glyceraldehyde 3-phosphate <=> D-Erythrose 4-phosphate + D-Xylulose 5-phosphate (R01067, EC 2.2.1.1). Catalysed by transketolase: ACE3JL_21885.
(2) D-Erythrose 4-phosphate + D-Fructose 6-phosphate <=> Sedoheptulose 7-phosphate + D-Glyceraldehyde 3-phosphate. Reaction R08575.
(3) Sedoheptulose 7-phosphate + D-Glyceraldehyde 3-phosphate <=> D-Ribose 5-phosphate + D-Xylulose 5-phosphate (R01641, EC 2.2.1.1). Catalysed by transketolase: ACE3JL_21885.
(4) D-Xylulose 5-phosphate <=> D-Ribulose 5-phosphate. D-Ribulose 5-phosphate <=> D-Xylulose 5-phosphate (R01529, EC 5.1.3.1). Catalysed by ribulose-phosphate 3-epimerase: rpe (ACE3JL_03020).
(5) D-Ribulose 5-phosphate <=> D-Ribose 5-phosphate. D-Ribose 5-phosphate <=> D-Ribulose 5-phosphate (R01056, EC 5.3.1.6). Catalysed by ribose 5-phosphate isomerase A: rpiA (ACE3JL_10320).

Tryptophan biosynthesis, chorismate => tryptophan (module M00023, complete in this genome)
(1) Chorismate => Anthranilate. Chorismate + Ammonia <=> Anthranilate + Pyruvate + H2O (R00985, EC 4.1.3.27). Catalysed by anthranilate synthase component I: trpE (ACE3JL_02485). Alternatively: Chorismate + L-Glutamine <=> Anthranilate + Pyruvate + L-Glutamate (R00986, EC 4.1.3.27). Catalysed by anthranilate synthase component I: trpE.
(2) Anthranilate => N-(5-Phospho-D-ribosyl)anthranilate. Reaction R01073.
(3) N-(5-Phospho-D-ribosyl)anthranilate => 1-(2-Carboxyphenylamino)-1-deoxy-D-ribulose 5-phosphate. Reaction R03509.
(4) 1-(2-Carboxyphenylamino)-1-deoxy-D-ribulose 5-phosphate => Indoleglycerol phosphate. Reaction R03508.
(5) Indoleglycerol phosphate => L-Tryptophan. L-Serine + Indoleglycerol phosphate <=> L-Tryptophan + D-Glyceraldehyde 3-phosphate + H2O (R02722, EC 4.2.1.20). Catalysed by tryptophan synthase alpha chain: trpA (ACE3JL_01590).

Cysteine biosynthesis, serine => cysteine (module M00021, complete in this genome)
(1) L-Serine => O-Acetyl-L-serine. L-Serine + Acetyl-CoA <=> O-Acetyl-L-serine + CoA (R00586, EC 2.3.1.30). Catalysed by serine O-acetyltransferase: cysE (ACE3JL_23420).
(2) O-Acetyl-L-serine + Hydrogen sulfide => L-Cysteine. O-Acetyl-L-serine + Hydrogen sulfide <=> L-Cysteine + Acetate (R00897, EC 2.5.1.47). Catalysed by cysteine synthase: cysK (ACE3JL_14715).

Citrate cycle, first carbon oxidation, oxaloacetate => 2-oxoglutarate (module M00010, complete in this genome)
(1) Oxaloacetate + Acetyl-CoA => Citrate. Citrate + CoA <=> Acetyl-CoA + H2O + Oxaloacetate (R00351, EC 2.3.3.5). Catalysed by 2-methylcitrate synthase: ACE3JL_17310.
(2) Citrate => Isocitrate. Citrate <=> cis-Aconitate + H2O (R01325, EC 4.2.1.3). Catalysed by aconitate hydratase 2 / 2-methylisocitrate dehydratase: acnB (ACE3JL_12190). Then: Isocitrate <=> cis-Aconitate + H2O (R01900, EC 4.2.1.3). Catalysed by aconitate hydratase 2 / 2-methylisocitrate dehydratase: acnB. Alternatively: Citrate <=> Isocitrate (R01324, EC 4.2.1.3). Catalysed by aconitate hydratase 2 / 2-methylisocitrate dehydratase: acnB.
(3) Isocitrate => 2-Oxoglutarate. Reaction R01899 then R00268 or R00267 or R00709.

Proline biosynthesis, glutamate => proline (module M00015, complete in this genome)
(1) L-Glutamate => L-Glutamyl 5-phosphate. ATP + L-Glutamate <=> ADP + L-Glutamyl 5-phosphate (R00239, EC 2.7.2.11). Catalysed by glutamate 5-kinase: proB (ACE3JL_00360).
(2) L-Glutamyl 5-phosphate => L-Glutamate 5-semialdehyde. Reaction R03313.
(3) L-Glutamate 5-semialdehyde => (S)-1-Pyrroline-5-carboxylate. L-Glutamate 5-semialdehyde <=> (S)-1-Pyrroline-5-carboxylate + H2O (R03314). Non-enzymatic.
(4) (S)-1-Pyrroline-5-carboxylate => L-Proline. L-Proline + NADP+ <=> (S)-1-Pyrroline-5-carboxylate + NADPH + H+ (R01251, EC 1.5.1.2). Catalysed by pyrroline-5-carboxylate reductase: proC (ACE3JL_15760).

Shikimate pathway, phosphoenolpyruvate + erythrose-4P => chorismate (module M00022, partly present)
(1) Phosphoenolpyruvate + D-Erythrose 4-phosphate => 2-Dehydro-3-deoxy-D-arabino-heptonate 7-phosphate. Phosphoenolpyruvate + D-Erythrose 4-phosphate + H2O <=> 2-Dehydro-3-deoxy-D-arabino-heptonate 7-phosphate + Orthophosphate (R01826, EC 2.5.1.54). Catalysed by 3-deoxy-7-phosphoheptulonate synthase: aroF (ACE3JL_10910).
(2) 2-Dehydro-3-deoxy-D-arabino-heptonate 7-phosphate => 3-Dehydroquinate. 2-Dehydro-3-deoxy-D-arabino-heptonate 7-phosphate <=> 3-Dehydroquinate + Orthophosphate (R03083, EC 4.2.3.4). Catalysed by 3-dehydroquinate synthase: aroB (ACE3JL_09735).
(3) 3-Dehydroquinate => 3-Dehydroshikimate. 3-Dehydroquinate <=> 3-Dehydroshikimate + H2O (R03084, EC 4.2.1.10). Catalysed by 3-dehydroquinate dehydratase II: aroQ (ACE3JL_17420).
(4) 3-Dehydroshikimate => Shikimate. Reaction R02413.
(5) Shikimate => Shikimate 3-phosphate. Reaction R02412.
(6) Shikimate 3-phosphate => 5-O-(1-Carboxyvinyl)-3-phosphoshikimate. Phosphoenolpyruvate + Shikimate 3-phosphate <=> Orthophosphate + 5-O-(1-Carboxyvinyl)-3-phosphoshikimate (R03460, EC 2.5.1.19). Catalysed by 3-phosphoshikimate 1-carboxyvinyltransferase: aroA (ACE3JL_17025).
(7) 5-O-(1-Carboxyvinyl)-3-phosphoshikimate => Chorismate. 5-O-(1-Carboxyvinyl)-3-phosphoshikimate <=> Chorismate + Orthophosphate (R01714, EC 4.2.3.5). Catalysed by chorismate synthase: aroC (ACE3JL_20125).

Histidine biosynthesis, PRPP => histidine (module M00026, partly present)
(1) 5-Phospho-alpha-D-ribose 1-diphosphate => 1-(5-Phospho-D-ribosyl)-ATP. 1-(5-Phospho-D-ribosyl)-ATP + Diphosphate <=> ATP + 5-Phospho-alpha-D-ribose 1-diphosphate (R01071, EC 2.4.2.17). Catalysed by ATP phosphoribosyltransferase: hisG (ACE3JL_12205).
(2) 1-(5-Phospho-D-ribosyl)-ATP => Phosphoribosyl-AMP. 1-(5-Phospho-D-ribosyl)-ATP + H2O <=> Phosphoribosyl-AMP + Diphosphate (R04035, EC 3.6.1.31). Catalysed by phosphoribosyl-AMP cyclohydrolase / phosphoribosyl-ATP pyrophosphohydrolase: hisIE (ACE3JL_23690).
(3) Phosphoribosyl-AMP => 5-(5-Phospho-D-ribosylaminoformimino)-1-(5-phosphoribosyl)-imidazole-4-carboxamide. Phosphoribosyl-AMP + H2O <=> 5-(5-Phospho-D-ribosylaminoformimino)-1-(5-phosphoribosyl)-imidazole-4-carboxamide (R04037, EC 3.5.4.19). Catalysed by phosphoribosyl-AMP cyclohydrolase / phosphoribosyl-ATP pyrophosphohydrolase: hisIE.
(4) 5-(5-Phospho-D-ribosylaminoformimino)-1-(5-phosphoribosyl)-imidazole-4-carboxamide => N-(5'-Phospho-D-1'-ribulosylformimino)-5-amino-1-(5''-phospho-D-ribosyl)-4-imidazolecarboxamide. Reaction R04640.
(5) N-(5'-Phospho-D-1'-ribulosylformimino)-5-amino-1-(5''-phospho-D-ribosyl)-4-imidazolecarboxamide => D-erythro-1-(Imidazol-4-yl)glycerol 3-phosphate. N-(5'-Phospho-D-1'-ribulosylformimino)-5-amino-1-(5''-phospho-D-ribosyl)-4-imidazolecarboxamide + L-Glutamine <=> D-erythro-1-(Imidazol-4-yl)glycerol 3-phosphate + 1-(5'-Phosphoribosyl)-5-amino-4-imidazolecarboxamide + L-Glutamate (R04558, EC 4.3.2.10). Catalysed by imidazole glycerol-phosphate synthase subunit HisF: hisF (ACE3JL_03595); imidazole glycerol-phosphate synthase subunit HisH: hisH (ACE3JL_01825).
(6) D-erythro-1-(Imidazol-4-yl)glycerol 3-phosphate => 3-(Imidazol-4-yl)-2-oxopropyl phosphate. Reaction R03457.
(7) 3-(Imidazol-4-yl)-2-oxopropyl phosphate => L-Histidinol phosphate. L-Histidinol phosphate + 2-Oxoglutarate <=> 3-(Imidazol-4-yl)-2-oxopropyl phosphate + L-Glutamate (R03243, EC 2.6.1.9). Catalysed by histidinol-phosphate aminotransferase: hisC (ACE3JL_16165).
(8) L-Histidinol phosphate => L-Histidinol. Reaction R03013.
(9) L-Histidinol => L-Histidinal. L-Histidinol + NAD+ <=> L-Histidinal + NADH + H+ (R03012, EC 1.1.1.23). Catalysed by histidinol dehydrogenase: hisD (ACE3JL_02610), hisD (ACE3JL_14115).
(10) L-Histidinal => L-Histidine. L-Histidinal + H2O + NAD+ <=> L-Histidine + NADH + H+ (R01163, EC 1.1.1.23). Catalysed by histidinol dehydrogenase: hisD.

Phenylalanine biosynthesis, chorismate => phenylpyruvate => phenylalanine (module M00024, partly present)
(1) Chorismate <=> Prephenate (R01715, EC 5.4.99.5). Catalysed by chorismate mutase: aroH (ACE3JL_12335).
(2) Prephenate => Phenylpyruvate. Prephenate <=> Phenylpyruvate + H2O + CO2 (R01373, EC 4.2.1.51). Catalysed by prephenate dehydratase: pheA (ACE3JL_11385).
(3) Phenylpyruvate => L-Phenylalanine. L-Phenylalanine + 2-Oxoglutarate <=> Phenylpyruvate + L-Glutamate (R00694, EC 2.6.1.9). Catalysed by histidinol-phosphate aminotransferase: hisC.

Formaldehyde assimilation, ribulose monophosphate pathway (module M00345, partly present)
(1) D-Ribulose 5-phosphate + Formaldehyde <=> D-arabino-Hex-3-ulose 6-phosphate. Reaction R05338.
(2) D-arabino-Hex-3-ulose 6-phosphate <=> D-Fructose 6-phosphate. Reaction R05339.
(3) D-Fructose 6-phosphate <=> D-Fructose 1,6-bisphosphate. ATP + D-Fructose 6-phosphate <=> ADP + D-Fructose 1,6-bisphosphate (R00756, EC 2.7.1.11). Catalysed by ATP-dependent phosphofructokinase / diphosphate-dependent phosphofructokinase: ACE3JL_03155.
(4) D-Fructose 1,6-bisphosphate <=> D-Glyceraldehyde 3-phosphate. D-Fructose 1,6-bisphosphate <=> Glycerone phosphate + D-Glyceraldehyde 3-phosphate (R01068, EC 4.1.2.13). Catalysed by fructose-bisphosphate aldolase, class II: fba (ACE3JL_14060).

Arginine biosynthesis, ornithine => arginine (module M00844, partly present)
(1) Carbamoyl phosphate + L-Ornithine => L-Citrulline. Carbamoyl phosphate + L-Ornithine <=> Orthophosphate + L-Citrulline (R01398, EC 2.1.3.3). Catalysed by ornithine carbamoyltransferase: argF (ACE3JL_17460).
(2) L-Citrulline + L-Aspartate => N-(L-Arginino)succinate. Reaction R01954.
(3) N-(L-Arginino)succinate => L-Arginine + Fumarate. N-(L-Arginino)succinate <=> Fumarate + L-Arginine (R01086, EC 4.3.2.1). Catalysed by argininosuccinate lyase: argH (ACE3JL_02270).

Further reactions
L-Homoserine => O-Phospho-L-homoserine. ATP + L-Homoserine <=> ADP + O-Phospho-L-homoserine (R01771, EC 2.7.1.39). Catalysed by homoserine kinase: thrB (ACE3JL_08805).
L-Homocysteine => L-Methionine. 5-Methyltetrahydrofolate + L-Homocysteine <=> Tetrahydrofolate + L-Methionine (R00946, EC 2.1.1.13). Catalysed by 5-methyltetrahydrofolate--homocysteine methyltransferase: metH (ACE3JL_14105).
N-Acetyl-L-glutamate => N-Acetyl-L-glutamate 5-phosphate. ATP + N-Acetyl-L-glutamate <=> ADP + N-Acetyl-L-glutamate 5-phosphate (R02649, EC 2.7.2.8). Catalysed by acetylglutamate kinase: argB (ACE3JL_20400).
N-Acetyl-L-glutamate 5-phosphate => N-Acetyl-L-glutamate 5-semialdehyde. N-Acetyl-L-glutamate 5-semialdehyde + Orthophosphate + NADP+ <=> N-Acetyl-L-glutamate 5-phosphate + NADPH + H+ (R03443, EC 1.2.1.38). Catalysed by N-acetyl-gamma-glutamyl-phosphate reductase: argC (ACE3JL_12400).
L-Threonine => 2-Oxobutanoate. L-Threonine <=> 2-Oxobutanoate + Ammonia (R00996, EC 4.3.1.19). Catalysed by threonine dehydratase: ilvA (ACE3JL_12515).
L-Methionine => S-Adenosyl-L-methionine. Orthophosphate + Diphosphate + S-Adenosyl-L-methionine <=> ATP + L-Methionine + H2O (R00177, EC 2.5.1.6). Catalysed by S-adenosylmethionine synthetase: metK (ACE3JL_03475).
O-Phospho-L-homoserine => L-Threonine. O-Phospho-L-homoserine + H2O <=> L-Threonine + Orthophosphate (R01466, EC 4.2.3.1). Catalysed by threonine synthase: thrC (ACE3JL_13980), thrC (ACE3JL_14425).
(R)-2-Methylmalate => 2-Methylmaleate. (R)-2-Methylmalate <=> 2-Methylmaleate + H2O (R03896, EC 4.2.1.35). Catalysed by 3-isopropylmalate/(R)-2-methylmalate dehydratase large subunit: leuC (ACE3JL_15270); 3-isopropylmalate/(R)-2-methylmalate dehydratase small subunit: leuD (ACE3JL_20495).
2-Methylmaleate => D-erythro-3-Methylmalate. 2-Methylmaleate + H2O <=> D-erythro-3-Methylmalate (R03898, EC 4.2.1.35). Catalysed by 3-isopropylmalate/(R)-2-methylmalate dehydratase large subunit: leuC; 3-isopropylmalate/(R)-2-methylmalate dehydratase small subunit: leuD.
3-Phospho-D-glycerate <=> 3-Phosphonooxypyruvate. 3-Phospho-D-glycerate + NAD+ <=> 3-Phosphonooxypyruvate + NADH + H+ (R01513, EC 1.1.1.95). Catalysed by D-3-phosphoglycerate dehydrogenase / 2-oxoglutarate reductase: serA (ACE3JL_17190).
3-(4-Hydroxyphenyl)pyruvate => L-Tyrosine. L-Tyrosine + 2-Oxoglutarate <=> 3-(4-Hydroxyphenyl)pyruvate + L-Glutamate (R00734, EC 2.6.1.9). Catalysed by histidinol-phosphate aminotransferase: hisC.
L-Arogenate => L-Phenylalanine. L-Arogenate <=> L-Phenylalanine + H2O + CO2 (R00691, EC 4.2.1.51). Catalysed by prephenate dehydratase: pheA.
alpha-Isopropylmalate => (2R,3S)-3-Isopropylmalate. (2R,3S)-3-Isopropylmalate <=> alpha-Isopropylmalate (R10170, EC 4.2.1.33). Catalysed by 3-isopropylmalate/(R)-2-methylmalate dehydratase large subunit: leuC; 3-isopropylmalate/(R)-2-methylmalate dehydratase small subunit: leuD.
L-Glutamine => L-Glutamate. 2 L-Glutamate + NADP+ <=> L-Glutamine + 2-Oxoglutarate + NADPH + H+ (R00114, EC 1.4.1.13). Catalysed by glutamate synthase (NADPH) small chain: ACE3JL_01900.
Glycine <=> L-Serine. 5,10-Methylenetetrahydrofolate + Glycine + H2O <=> Tetrahydrofolate + L-Serine (R00945, EC 2.1.2.1). Catalysed by glycine hydroxymethyltransferase: glyA (ACE3JL_09495).
L-Serine => Pyruvate. L-Serine <=> Pyruvate + Ammonia (R00220, EC 4.3.1.19). Catalysed by threonine dehydratase: ilvA.
(S)-1-Pyrroline-5-carboxylate => L-Proline. L-Proline + NAD+ <=> (S)-1-Pyrroline-5-carboxylate + NADH + H+ (R01248, EC 1.5.1.2). Catalysed by pyrroline-5-carboxylate reductase: proC.
O-Phospho-L-serine => L-Cysteine. O-Phospho-L-serine + Hydrogen sulfide <=> L-Cysteine + Orthophosphate (R07274, EC 2.5.1.47). Catalysed by cysteine synthase: cysK.
L-Histidinol => L-Histidine. L-Histidinol + 2 NAD+ + H2O <=> L-Histidine + 2 NADH + 2 H+ (R01158, EC 1.1.1.23). Catalysed by histidinol dehydrogenase: hisD.

Modules complete in this genome
Lysine biosynthesis, DAP aminotransferase pathway, aspartate => lysine (M00527)
Valine/isoleucine biosynthesis, pyruvate => valine / 2-oxobutanoate => isoleucine (M00019)
Cysteine biosynthesis, serine => cysteine (M00021)
Tryptophan biosynthesis, chorismate => tryptophan (M00023)
Ornithine biosynthesis, glutamate => ornithine (M00028)
Citrate cycle, first carbon oxidation, oxaloacetate => 2-oxoglutarate (M00010)
Glycolysis, core module involving three-carbon compounds (M00002)
Pentose phosphate pathway, non-oxidative phase, fructose-6P => ribose-5P (M00007)
Proline biosynthesis, glutamate => proline (M00015)
Isoleucine biosynthesis, threonine => 2-oxobutanoate => isoleucine (M00570)
Leucine biosynthesis, 2-oxoisovalerate => 2-oxoisocaproate (M00432)
